Fructose and mannose metabolism in Mycoplasmoides pneumoniae FH
Subsystem of 722438.5 (emmamglass/PATHGENN), a genome-scale metabolic model of Mycoplasmoides pneumoniae FH. It holds 7 reactions and 10 genes.
The model file names no subsystems; reactions are grouped by the subsystem or pathway that their identifiers have in BiGG, VMH, KEGG or MetaCyc, so a group may be only a fragment of its pathway.
Gene identifiers with a prefix, such as mhs:MOS_199, appear to be sequence matches in KEGG and can belong to other species.

1. Protein-N(pai)-phosphohistidine:sugar N(pai)-phosphotransferase, EC 2.7.1.69
   D-Mannitol + Protein N-pros-phosphohistidine ⇌ Protein histidine + 1-O-phosphonato-D-mannitol  (cytosol)
   Genes: mhs:MOS_199 or mpm:MPNA6510 or mpn:MPN653 or dat:HRM2_08670

2. Protein-N(pai)-phosphohistidine:sugar N(pai)-phosphotransferase, EC 2.7.1.69
   D-Fructose + Protein N-pros-phosphohistidine ⇌ D-fructose-1-phosphate + Protein histidine  (cytosol)
   Genes: mpm:MPNA0780

3. Fructose-1-Phosphate Kinase, EC 2.7.1.56
   D-fructose-1-phosphate + ATP ⇌ ADP + H+ + D-fructose-1,6-bisphosphate  (cytosol)
   Genes: mpm:MPNA0790

4. D-Fructose 1-phosphate D-glyceraldehyde-3-phosphate-lyase, EC 4.1.2.13
   D-fructose-1-phosphate ⇌ D-Glyceraldehyde + Glycerone-phosphate  (cytosol)
   Genes: mpm:MPNA0250

5. D-Allose-6-Phosphate Aldose-Ketose-Isomerase, EC 5.3.1.-
   D-Allose 6-phosphate ⇌ Allulose 6-phosphate  (cytosol)
   Genes: mpn:MPN595

6. D-Mannose 6-phosphate 1,6-phosphomutase, EC 5.4.2.8
   D-Mannose1-phosphate ⇌ D-mannose-6-phosphate  (cytosol)
   Genes: mpm:MPNA0660

7. D-Mannitol-1-Phosphate:Nad+ 5-Oxidoreductase, EC 1.1.1.140
   D-mannitol-1-phosphate + NAD ⇌ NADH + H+ + 6-O-phosphonato-beta-D-fructofuranose  (cytosol)
   Genes: mpj:MPNE_0760

Genes: mhs:MOS_199, mpm:MPNA6510, mpn:MPN653, dat:HRM2_08670, mpn:MPN595, mpm:MPNA0790, mpm:MPNA0660, mpm:MPNA0780, mpj:MPNE_0760, mpm:MPNA0250